SRR9220376.asm1 (Gibbons-Lab/2021_microbiome_course_data): Amino Acid Metabolism
Organism: an organism or community that the file does not name
42 reactions and 24 genes.
The model file names no subsystems; reactions are grouped by the subsystem or pathway that their identifiers have in BiGG, VMH, KEGG or MetaCyc, so a group may be only a fragment of its pathway.

1. 2-Acetolactate methylmutase
   (S)-2-Acetolactate → 2-Oxo-3-hydroxyisovalerate  (cytosol)
   Genes: k141_22_105

2. (R)-2,3-Dihydroxy-3-methylbutanoate:NADP+ oxidoreductase
   (R)-2,3-Dihydroxy-3-methylbutanoate + NADP+ ⇌ 2-Oxo-3-hydroxyisovalerate + H+ + NADPH  (cytosol)
   Genes: k141_22_105

3. 2 methylbutanal dehydrogenase acid forming
   2 methylbutyraldehyde + H2O + NAD+ ⇌ 2 methyl butanoic acid + 2 H+ + NADH  (cytosol)

4. Acetolactate synthase, EC 2.2.1.6
   (S)-2-Acetolactate + Thiamine diphosphate ⇌ Hydroxy ethyl Thiamin diphosphate + Pyruvate  (cytosol)

5. O3-Acetyl-L-serine acetate-lyase (adding hydrogen sulfide)
   O-Acetyl-L-serine + Reduced thioredoxin + Thiosulfate → Acetate + L-Cysteine + Sulfite + Oxidized thioredoxin + H+  (cytosol)
   Genes: k141_10_526

6. Aspartate transaminase
   2-Oxoglutarate + L-Cysteine → L-Glutamate + Mercaptopyruvate  (cytosol)
   Genes: k141_19_84

7. Aminopeptidase
   Ala L glu L + H2O ⇌ L-Alanine + L-Glutamate  (cytosol)
   Genes: k141_14_161

8. L-alanine dehydrogenase, EC 1.4.1.1
   L-Alanine + H2O + NAD+ → H+ + NADH + Ammonium + Pyruvate  (cytosol)
   Genes: k141_10_243
   Rhea 18405, 18406; KEGG R00396; MetaNetX MNXR95687

9. Aminopeptidase
   Ala L asp L + H2O ⇌ L-Alanine + L-Aspartate  (cytosol)
   Genes: k141_14_161

10. Aminopeptidase
   H2O + H+ + Met L ala L C8H16N2O3S ⇌ L-Alanine + L-Methionine  (cytosol)
   Genes: k141_14_161

11. Aminopeptidase
   Gly asp L + H2O ⇌ L-Aspartate + Glycine  (cytosol)
   Genes: k141_14_161

12. Argininosuccinate synthase, reversible
   L-Aspartate + ATP + L-Citrulline → AMP + N(omega)-(L-Arginino)succinate + Diphosphate + H+  (cytosol)
   Genes: k141_11_38

13. Aminopeptidase
   Gly asn L + H2O ⇌ L-Asparagine + Glycine  (cytosol)
   Genes: k141_14_161

14. Aminopeptidase
   Gly glu L + H2O ⇌ L-Glutamate + Glycine  (cytosol)
   Genes: k141_14_161

15. Ornithine transacetylase, EC 2.3.1.35
   N2-Acetyl-L-ornithine + L-Glutamate ⇌ N-Acetyl-L-glutamate + Ornithine  (cytosol)
   Genes: k141_11_43
   Rhea 15349, 15350; KEGG R02282; MetaNetX MNXR102221

16. Ornithine carbamoyltransferase
   Carbamoyl phosphate + Ornithine ⇌ L-Citrulline + H+ + Phosphate  (cytosol)
   Genes: k141_11_40

17. Aminopeptidase
   Gly pro L C7H12N2O3 + H2O → Glycine + H+ + L-Proline  (cytosol)
   Genes: k141_14_161

18. Aminopeptidase
   H2O + Proline-histidine-glutamine tripeptide → L-Glutamate + L-Histidine + L-Proline  (cytosol)
   Genes: k141_14_161

19. Aminopeptidase
   H2O + Serine-glutamine-glycine tripeptide → L-Glutamate + Glycine + L-Serine  (cytosol)
   Genes: k141_14_161

20. Carbamoyl-phosphate synthase (glutamine-hydrolysing)
   2 ATP + L-Glutamine + H2O + Bicarbonate → 2 ADP + Carbamoyl phosphate + L-Glutamate + 2 H+ + Phosphate  (cytosol)
   Genes: k141_10_466 and k141_10_467

21. Chorismate synthase
   5-O-(1-Carboxyvinyl)-3-phosphoshikimate → Chorismate + Phosphate  (cytosol)
   Genes: k141_10_264

22. Cystathionine gamma-lyase
   O-Acetyl-L-serine + L-Homocysteine → Acetate + L-Cystathionine + H+  (cytosol)
   Genes: k141_10_525

23. 3-dehydroquinate synthase
   2-Dehydro-3-deoxy-D-arabino-heptonate 7-phosphate → 3-Dehydroquinate + Phosphate  (cytosol)
   Genes: k141_10_263

24. Homoserine kinase
   ATP + L-Homoserine → ADP + O-Phospho-L-homoserine + H+  (cytosol)
   Genes: k141_1_135

25. 3-isopropylmalate dehydrogenase
   3-Carboxy-2-hydroxy-4-methylpentanoate + NAD+ → (2S)-2-isopropyl-3-oxosuccinate + H+ + NADH  (cytosol)
   Genes: k141_8_43

26. (2S)-2-isopropyl-3-oxosuccinate decarboxylation (spontaneous)
   (2S)-2-isopropyl-3-oxosuccinate + H+ → 4-Methyl-2-oxopentanoate + CO2  (cytosol)

27. LL-diaminopimelate aminotransferase, EC 2.6.1.83
   LL-2,6-Diaminoheptanedioate + 2-Oxoglutarate → L-Glutamate + H2O + H+ + 2,3,4,5-Tetrahydrodipicolinate  (cytosol)
   Genes: k141_10_505
   Rhea 23988, 23989; KEGG R07613; MetaNetX MNXR97144

28. L-Histidinol NAD oxidoreductase
   L-Histidinol + NAD+ → H+ + L-Histidinal + NADH  (cytosol)
   Genes: k141_14_115

29. L-Histidinal NAD oxidoreductase
   H2O + L-Histidinal + NAD+ → 2 H+ + L-Histidine + NADH  (cytosol)
   Genes: k141_14_115

30. 5-methyltetrahydropteroyltriglutamate methyltransferase
   S-Adenosyl-L-homocysteine + H+ + 5 Methyltetrahydropteroyltri L glutamate C25H36N8O12 ⇌ S-Adenosyl-L-methionine + Tetrahydropteroyltri L glutamate C24H34N8O12  (cytosol)
   Genes: k141_10_206

31. Pyridoxal-5-phosphate synthase
   Glyceraldehyde 3-phosphate + L-Glutamine + Alpha-D-Ribose 5-phosphate → L-Glutamate + 3 H2O + H+ + Phosphate + Pyridoxal 5'-phosphate  (cytosol)
   Genes: k141_7_6 and k141_7_7
   MetaNetX MNXR103011

32. Pyridoxal-5-phosphate synthase
   Glyceraldehyde 3-phosphate + L-Glutamine + D-Ribulose 5-phosphate → L-Glutamate + 3 H2O + H+ + Phosphate + Pyridoxal 5'-phosphate  (cytosol)
   Genes: k141_7_6 and k141_7_7

33. Phosphoribosyl-ATP pyrophosphatase
   H2O + 1-(5-Phosphoribosyl)-ATP → Diphosphate + 1-(5-Phosphoribosyl)-AMP + H+  (cytosol)
   Genes: k141_10_79

34. 2 oxobutanoyl coa phosphotransacetylation
   2-Methylbutanoyl-CoA + Phosphate → 2 methylbutanoyl p + CoA  (cytosol)
   Genes: k141_10_282

35. 2 methylbutanoyl p acyl kinase
   2 methylbutanoyl p + ADP → 2 methyl butanoic acid + ATP  (cytosol)
   Genes: k141_10_281

36. Isovaleryl coa phosphotransacetylation
   Isovaleryl-CoA + Phosphate → CoA + Isovaleryl phosphate  (cytosol)
   Genes: k141_10_282

37. Isovaleryl p acyl kinase
   ADP + Isovaleryl phosphate → 3 methylbutanoic acid + ATP  (cytosol)
   Genes: k141_10_281

38. Isobutyryl phosphotransacetylase
   Isobutyryl-CoA + Phosphate → CoA + Isobutyryl phosphate  (cytosol)
   Genes: k141_10_282

39. Isobutyryl p acyl kinase
   ADP + Isobutyryl phosphate → 2 methylpropanoic acid + ATP  (cytosol)
   Genes: k141_10_281

40. 2 methylpropanoic acid transport H symport
   2 methylpropanoic acid [cytosol] + H+ [cytosol] ⇌ 2 methylpropanoic acid [extracellular space] + H+ [extracellular space]

41. Phospho-threonine phosphatase
   H2O + L-Threonine O-3-phosphate ⇌ Phosphate + L-Threonine  (cytosol)
   Genes: k141_22_136

42. Phenylpyruvate oxidation chemical
   O2 + Phenylpyruvate → Benzaldehyde + H+ + Oxalate  (cytosol)

Genes: k141_22_105, k141_10_281, k141_10_526, k141_10_243, k141_14_161, k141_11_38, k141_19_84, k141_10_466, k141_10_467, k141_10_264, k141_10_525, k141_10_263, k141_1_135, k141_8_43, k141_10_505, k141_14_115, k141_10_206, k141_11_40, k141_11_43, k141_7_6, k141_7_7, k141_10_79, k141_10_282, k141_22_136